Glycerophospholipid metabolism in Homo sapiens
Subsystem of blankName (saracardoso/Metabolic_Models), a genome-scale metabolic model of Homo sapiens. It holds 94 reactions and 109 genes.

1. MAR00448, EC 2.7.1.30
   ATP + glycerol → ADP + H+ + sn-glycerol-3-phosphate  (mitochondria)
   Genes: GK5 or GK2 or GK or GK3
   Evidence: PMID 6316940

2. MAR00579, EC 2.3.1.15
   sn-glycerol-3-phosphate + acyl-CoA pool → CoA + 1-acylglycerol-3P pool  (mitochondria)
   Genes: GPAM or GPAT3 or GPAT4 or GPAT2
   Evidence: PMID 12573444, 17170135, 17389595

3. MAR00580, EC 2.3.1.51
   1-acylglycerol-3P pool + acyl-CoA pool → CoA + phosphatidate-CL pool  (mitochondria)
   Genes: ABHD5 or AGPAT4 or MBOAT2 or AGPAT5 or AGPAT3 or AGPAT2 or MBOAT1 or LCLAT1 or AGPAT1
   Evidence: PMID 16620771

4. MAR00581, EC 2.7.7.41
   CTP + H+ + phosphatidate-CL pool → CDP-diacylglycerol-CL pool + PPi  (mitochondria)
   Genes: CDS2 or CDS1
   Evidence: PMID 1330695, 9115637

5. MAR00582, EC 2.7.8.5
   CDP-diacylglycerol-CL pool + sn-glycerol-3-phosphate → CMP + H+ + PGP-CL pool  (mitochondria)
   Genes: PGS1
   Evidence: PMID 10799718, 12531542, 566612

6. MAR00584, EC 3.1.3.27
   H2O + PGP-CL pool → PG-CL pool + Pi  (mitochondria)
   Evidence: PMID 10799718, 12531542, 566612

7. MAR00586, EC 2.7.8.-
   CDP-diacylglycerol-CL pool + PG-CL pool → CL pool + CMP + H+  (mitochondria)
   Genes: CRLS1
   Evidence: PMID 10799718, 12531542, 1550861, 566612, 7833797

8. MAR00481, EC 1.1.1.8
   DHAP + H+ + NADH → NAD+ + sn-glycerol-3-phosphate  (peroxisome)
   Genes: GPD1L or GPD1
   Evidence: PMID 17045662, 7772607 Closed in the default model.

9. MAR00589, EC 2.3.1.51
   1-acylglycerol-3P pool + acyl-CoA pool → CoA + phosphatidate-LD-PC pool  (cytosol)
   Genes: ABHD5 or AGPAT4 or MBOAT2 or AGPAT5 or AGPAT3 or AGPAT2 or MBOAT1 or LCLAT1 or AGPAT1
   Evidence: PMID 16620771

10. MAR00597, EC 3.1.3.4
   H2O + phosphatidate-LD-PC pool → 1,2-diacylglycerol-LD-PC pool + Pi  (cytosol)
   Genes: PLPP1 or LPIN2 or PLPPR2 or PLPPR4 or PLPPR3 or LPIN3 or LPIN1 or PLPP2 or PLPP5 or PLPP3 or PLPP4
   Evidence: PMID 8403799, 9370313

11. MAR00625, EC 2.7.8.2
   1,2-diacylglycerol-LD-PC pool + CDP-choline → CMP + H+ + PC-LD pool  (cytosol)
   Genes: CHPT1 or CEPT1
   Evidence: PMID 3029085, 6295501

12. MAR00623, EC 2.7.8.29
   PC-LD pool + serine → choline + PS-LD pool  (cytosol)
   Genes: PTDSS1
   Evidence: PMID 10718344, 10600531

13. MAR00636, EC 2.7.1.32
   ATP + choline → ADP + H+ + phosphocholine  (cytosol)
   Genes: CHKB or CHKA
   Evidence: PMID 11964179, 1618328, 199433, 9370318 Closed in the default model.

14. MAR00638, EC 2.7.7.15
   CTP + H+ + phosphocholine → CDP-choline + PPi  (cytosol)
   Genes: PCYT1B or PCYT1A
   Evidence: PMID 10480912, 2557076, 8385107, 9593753

15. MAR00468, EC 2.7.8.2
   1,2-diacylglycerol-bile-PC pool + CDP-choline → bile-PC pool + CMP + H+  (cytosol)
   Genes: CHPT1 or CEPT1
   Evidence: PMID 3029085, 6295501

16. MAR08424, EC 3.1.3.75
   H2O + phosphocholine → choline + Pi  (cytosol)
   Genes: PHOSPHO1 Closed in the default model.

17. MAR00640, EC 2.3.1.6
   acetyl-CoA + choline → acetylcholine + CoA  (cytosol)
   Genes: CHAT Closed in the default model.

18. MAR00641, EC 3.1.1.7, 3.1.1.8
   acetylcholine + H2O → acetate + choline + H+  (cytosol)
   Genes: ACHE or BCHE Closed in the default model.

19. MAR00627, EC 4.1.1.65
   H+ + PS-LD pool → CO2 + PE-LD pool  (cytosol)
   Genes: PISD

20. MAR00622, EC 2.7.8.29
   PE-LD pool + serine → ethanolamine + PS-LD pool  (cytosol)
   Genes: PTDSS2
   Evidence: PMID 15052332

21. MAR00647, EC 4.3.1.7
   ethanolamine → acetaldehyde + H+ + NH3  (cytosol) Closed in the default model.

22. MAR00648, EC 2.7.1.82
   ATP + ethanolamine → ADP + ethanolamine-phosphate + H+  (cytosol)
   Genes: CHKB or CHKA or ETNK1 or ETNK2
   Evidence: PMID 216713, 9370318 Closed in the default model.

23. MAR00649, EC 3.1.3.75
   ethanolamine-phosphate + H2O → ethanolamine + Pi  (cytosol)
   Genes: PHOSPHO1
   Evidence: PMID 14983068 Closed in the default model.

24. MAR00651, EC 2.7.7.14
   CTP + ethanolamine-phosphate + H+ → CDP-ethanolamine + PPi  (cytosol)
   Genes: PCYT2
   Evidence: PMID 8385107

25. MAR00614, EC 2.7.8.1
   1,2-diacylglycerol-LD-PE pool + CDP-ethanolamine → CMP + H+ + PE-LD pool  (cytosol)
   Genes: CEPT1 or SELENOI
   Evidence: PMID 17132865

26. MAR00642, EC 3.1.4.4
   H2O + PE-LD pool → ethanolamine + H+ + phosphatidate-LD-PE pool  (cytosol)
   Genes: PLD1 or PLD3 or PLD2 or PLD4
   Evidence: PMID 1869526 Closed in the default model.

27. MAR00598, EC 3.1.3.4
   H2O + phosphatidate-LD-PE pool → 1,2-diacylglycerol-LD-PE pool + Pi  (cytosol)
   Genes: PLPP1 or LPIN2 or PLPPR2 or PLPPR4 or PLPPR3 or LPIN3 or LPIN1 or PLPP2 or PLPP5 or PLPP3 or PLPP4
   Evidence: PMID 8403799, 9370313

28. MAR00643, EC 3.1.1.4
   H2O + PE-LD pool → 1-acyl-PE pool + H+ + fatty acid pool  (cytosol)
   Genes: PLA2G10 or PLA2G3 or PLA2G4C or PLA2G4A or PLA2G2D or PLA2G12A or PLA2G5 or PLA2G12B or PLA2G2F or PLA2G4D or PLB1 or PLA2G4F or JMJD7-PLA2G4B or PLA2G1B or PLAAT3 or PLA2G6 or PLA2G2C or PLA2G4E or PLA2G2A or PLA2G2E or PLA2G4B

29. MAR00644, EC 2.3.1.23
   1-acyl-PE pool + acyl-CoA pool → CoA + PE-LD pool  (cytosol)
   Genes: LPCAT2 or LPCAT3 or LPCAT1 or LPCAT4 Closed in the default model.

30. MAR00653, EC 2.1.1.17
   PE-LD pool + SAM → H+ + PE-NME-LD pool + SAH  (cytosol)
   Genes: PEMT

31. MAR00654, EC 2.1.1.17
   PE-NME-LD pool + SAM → H+ + PPE-NME2-LD pool + SAH  (cytosol)
   Genes: PEMT
   Evidence: PMID 12431977

32. MAR00657, EC 2.1.1.17
   PPE-NME2-LD pool + SAM → H+ + PC-LD pool + SAH  (cytosol)
   Genes: PEMT
   Evidence: PMID 12431977

33. MAR00629, EC 3.1.4.4
   H2O + PC-LD pool → choline + H+ + phosphatidate-LD-PC pool  (cytosol)
   Genes: PLD1 or PLD3 or PLD2 or PLD4 or PLD6
   Evidence: PMID 10425394, 10818442, 1869526 Closed in the default model.

34. MAR00630, EC 3.1.1.4
   H2O + PC-LD pool → 2-lysolecithin pool + H+ + fatty acid pool  (cytosol)
   Genes: PLA2G10 or PLA2G3 or PLA2G4C or PLA2G4A or PLA2G2D or PLA2G12A or PLA2G5 or PLA2G12B or PLA2G2F or PLA2G4D or PLB1 or PLA2G4F or JMJD7-PLA2G4B or PLA2G1B or PLAAT3 or PLA2G6 or PLA2G2C or PLA2G4E or PLA2G2A or PLA2G2E or PLA2G4B
   Evidence: PMID 11275266, 14744027, 7356635 Closed in the default model.

35. MAR00632, EC 2.3.1.23
   2-lysolecithin pool + acyl-CoA pool → CoA + PC-LD pool  (cytosol)
   Genes: LPCAT2 or LPCAT3 or LPCAT1 or LPCAT4

36. MAR00634, EC 2.3.1.43
   cholesterol + PC-LD pool → 2-lysolecithin pool + cholesterol-ester pool  (cytosol)
   Genes: LCAT
   Evidence: PMID 4335615, 4340992, 9829992

37. MAR00633, EC 3.1.1.5
   2-lysolecithin pool + H2O → H+ + sn-glycerol-3-PC + fatty acid pool  (cytosol)
   Genes: LYPLA2 or PNPLA6 or PLA2G15 or LGALS13 or CLC or PLA2G4A or LYPLA1 or PNPLA7 or PNPLA8 or PLB1 or ASPG or CLCF1 Closed in the default model.

38. MAR00635, EC 3.1.4.2
   H2O + sn-glycerol-3-PC → choline + H+ + sn-glycerol-3-phosphate  (cytosol)
   Genes: GPCPD1

39. MAR00483, EC 1.1.5.3
   sn-glycerol-3-phosphate [cytosol] + ubiquinone [mitochondria] → DHAP [cytosol] + ubiquinol [mitochondria]
   Genes: GPD2
   Evidence: PMID 11955283, 2115809, 2923620, 3338458, 340460, 8401296, 8549872, 8579375, 9171333, 9244403, 9559543

40. MAR00478, EC 1.1.1.94
   DHAP + H+ + NADPH → NADP+ + sn-glycerol-3-phosphate  (cytosol)
   Genes: GPD1
   Evidence: PMID 16460752 Closed in the default model.

41. MAR00482, EC 1.1.5.3
   FAD + sn-glycerol-3-phosphate → DHAP + FADH2  (cytosol)
   Genes: GPD2

42. MAR00479, EC 1.1.1.8
   DHAP + H+ + NADH → NAD+ + sn-glycerol-3-phosphate  (cytosol)
   Genes: GPD1L or GPD1
   Evidence: PMID 17045662, 7772607 Closed in the default model.

43. Phosphatidyl-CMP: Glycerophosphate Phosphatidyltransferase, EC 2.7.8.11
   sn-glycerol-3-phosphate + CDP-diacylglycerol-CL pool → CMP + H+ + PGP-CL pool  (cytosol)
   Genes: PGS1
   Evidence: PMID 10799718

44. Phosphatidylglycerol Phosphate Phosphatase (Homo Sapiens), EC 3.1.3.27
   H2O + PGP-CL pool → Pi + PG-CL pool  (cytosol)
   Genes: PTPMT1
   Evidence: PMID 10799718

45. Cardiolipin Synthase (Homo Sapiens), EC 2.3.1.21
   PG-CL pool + CDP-diacylglycerol-CL pool → CL pool + CMP + H+  (cytosol)
   Genes: CRLS1
   Evidence: PMID 10799718

46. MAR09805, EC 3.1.4.38
   H2O + sn-glycerol-3-PC → glycerol + H+ + phosphocholine  (cytosol)
   Genes: ENPP6 Closed in the default model.

47. MAR00450, EC 2.7.1.30
   ATP + glycerol → ADP + H+ + sn-glycerol-3-phosphate  (cytosol)
   Genes: GK5 or GK2 or GK or GK3
   Evidence: PMID 15845384, 6316940

48. Glycerophosphocholine Phosphodiesterase, EC 3.1.4.2
   H2O + sn-glycerol-3-PC → choline + H+ + Glycerol 2-Phosphate  (cytosol)
   Genes: GPCPD1
   Evidence: PMID 182119, 3829393

49. MAR07597
   alkyl-glycerone-3-phosphate + 2 H+ + NADPH + fatty acid pool → 2-acyl-1-alkyl-sn-glycero-3-phosphate + H2O + NADP+  (cytosol)

50. MAR00645, EC 3.1.1.5
   1-acyl-PE pool + H2O → H+ + sn-glycerol-3-PE + fatty acid pool  (cytosol)
   Genes: LYPLA2 or PNPLA6 or PLA2G15 or LGALS13 or CLC or PLA2G4A or LYPLA1 or PNPLA7 or PNPLA8 or PLB1 or ASPG or CLCF1

51. MAR00646, EC 3.1.4.2
   H2O + sn-glycerol-3-PE → ethanolamine + H+ + sn-glycerol-3-phosphate  (cytosol)
   Genes: GPCPD1

52. MAR00615, EC 2.7.8.1
   1,2-diacylglycerol-LD-PS pool + CDP-ethanolamine → CMP + H+ + PE-PS-LD pool  (cytosol)
   Genes: CEPT1 or SELENOI
   Evidence: PMID 17132865

53. MAR00616, EC 4.1.1.65
   CO2 + PE-PS-LD pool → H+ + PS-LD pool  (cytosol)
   Genes: PISD
   Evidence: PMID 15052332, 6859873, 9211308

54. MAR00660, EC 3.1.4.4
   H2O + PS-LD pool → H+ + phosphatidate-LD-PS pool + serine  (cytosol)
   Genes: PLD1 or PLD3 or PLD2 or PLD4
   Evidence: PMID 11182251 Closed in the default model.

55. MAR00599, EC 3.1.3.4
   H2O + phosphatidate-LD-PS pool → 1,2-diacylglycerol-LD-PS pool + Pi  (cytosol)
   Genes: PLPP1 or LPIN2 or PLPPR2 or PLPPR4 or PLPPR3 or LPIN3 or LPIN1 or PLPP2 or PLPP5 or PLPP3 or PLPP4
   Evidence: PMID 8403799, 9370313

56. MAR04627, EC 2.1.1.103
   ethanolamine-phosphate + SAM → H+ + N-methylethanolamine-phosphate + SAH  (cytosol)
   Genes: CYP27A1
   Evidence: PMID 2403362

57. MAR04838, EC 2.1.1.103
   N-methylethanolamine-phosphate + SAM → 2 H+ + phosphodimethylethanolamine + SAH  (cytosol)
   Genes: CYP27A1
   Evidence: PMID 2403362

58. MAR04839, EC 2.1.1.103
   phosphodimethylethanolamine + SAM → phosphocholine + SAH  (cytosol)
   Genes: CYP27A1
   Evidence: PMID 2403362

59. MAR00590, EC 2.3.1.51
   1-acylglycerol-3P pool + acyl-CoA pool → CoA + phosphatidate-LD-PE pool  (cytosol)
   Genes: ABHD5 or AGPAT4 or MBOAT2 or AGPAT5 or AGPAT3 or AGPAT2 or MBOAT1 or LCLAT1 or AGPAT1
   Evidence: PMID 16620771

60. MAR00591, EC 2.3.1.51
   1-acylglycerol-3P pool + acyl-CoA pool → CoA + phosphatidate-LD-PS pool  (cytosol)
   Genes: ABHD5 or AGPAT4 or MBOAT2 or AGPAT5 or AGPAT3 or AGPAT2 or MBOAT1 or LCLAT1 or AGPAT1
   Evidence: PMID 16620771

61. MAR00592, EC 2.3.1.51
   1-acylglycerol-3P pool + acyl-CoA pool → CoA + phosphatidate-LD-PI pool  (cytosol)
   Genes: ABHD5 or AGPAT4 or MBOAT2 or AGPAT5 or AGPAT3 or AGPAT2 or MBOAT1 or LCLAT1 or AGPAT1
   Evidence: PMID 16620771

62. MAR00600, EC 3.1.3.4
   H2O + phosphatidate-LD-PI pool → 1,2-diacylglycerol-LD-PI pool + Pi  (cytosol)
   Genes: PLPP1 or LPIN2 or PLPPR2 or PLPPR4 or PLPPR3 or LPIN3 or LPIN1 or PLPP2 or PLPP5 or PLPP3 or PLPP4
   Evidence: PMID 8403799, 9370313 Closed in the default model.

63. MAR00607, EC 2.7.7.41
   CDP-diacylglycerol-LD-PI pool + PPi ⇌ CTP + H+ + phosphatidate-LD-PI pool  (cytosol)
   Genes: CDS2 or CDS1
   Evidence: PMID 1330695, 9370329

64. Phosphatidate Cytidylyltransferase, EC 2.7.7.41
   CTP + H+ + phosphatidate-LD-PI pool → CDP-diacylglycerol-LD-PI pool + PPi  (cytosol)
   Genes: CDS2 or CDS1 Closed in the default model.

65. MAR00610, EC 2.7.8.11
   CDP-diacylglycerol-LD-PI pool + inositol → CMP + H+ + PI pool  (cytosol)
   Genes: CDIPT
   Evidence: PMID 9370331

66. MAR00593, EC 2.3.1.51
   1-acylglycerol-3P pool + acyl-CoA pool → CoA + phosphatidate-LD-SM pool  (cytosol)
   Genes: ABHD5 or AGPAT4 or MBOAT2 or AGPAT5 or AGPAT3 or AGPAT2 or MBOAT1 or LCLAT1 or AGPAT1
   Evidence: PMID 16620771

67. MAR00601, EC 3.1.3.4
   H2O + phosphatidate-LD-SM pool → 1,2-diacylglycerol-LD-SM pool + Pi  (cytosol)
   Genes: PLPP1 or LPIN2 or PLPPR2 or PLPPR4 or PLPPR3 or LPIN3 or LPIN1 or PLPP2 or PLPP5 or PLPP3 or PLPP4
   Evidence: PMID 8403799, 9370313

68. MAR00594, EC 2.3.1.51
   1-acylglycerol-3P-bile-PC pool + acyl-CoA-bile-PC pool → CoA + phosphatidate-bile-PC pool  (cytosol)
   Genes: ABHD5 or AGPAT4 or MBOAT2 or AGPAT5 or AGPAT3 or AGPAT2 or MBOAT1 or LCLAT1 or AGPAT1
   Evidence: PMID 16620771

69. MAR00602, EC 3.1.3.4
   H2O + phosphatidate-bile-PC pool → 1,2-diacylglycerol-bile-PC pool + Pi  (cytosol)
   Genes: PLPP1 or LPIN2 or PLPPR2 or PLPPR4 or PLPPR3 or LPIN3 or LPIN1 or PLPP2 or PLPP5 or PLPP3 or PLPP4
   Evidence: PMID 15258914, 17463059

70. MAR00613, EC 2.7.8.11
   CDP-diacylglycerol-LD-PI pool + inositol → CMP + H+ + PI pool  (endoplasmic reticulum)
   Genes: CDIPT
   Evidence: PMID 9370331

71. MAR07591, EC 1.1.1.2
   NADP+ + 1-acylglycerol-3P pool ⇌ acylglycerone-phosphate + H+ + NADPH  (cytosol)
   Genes: AKR1A1
   Evidence: PMID 7669785

72. MAR07594, EC 2.5.1.26
   acylglycerone-phosphate + Hydroxy Alkyl Chain → alkyl-glycerone-3-phosphate + H+ + fatty acid pool  (peroxisome)
   Genes: AGPS

73. MAR07612, EC 3.1.1.47
   2-acetyl-1-alkyl-sn-glycero-3-phosphocholine + H2O → 1-organyl-2-lyso-sn-glycero-3-phosphocholine + acetate + H+  (extracellular)
   Genes: PLA2G7

74. MAR07755, EC 2.7.1.29
   ATP + glycerone → ADP + DHAP + H+  (extracellular)
   Genes: TKFC

75. MAR08362, EC 2.3.1.6
   acetylcholine + CoA → acetyl-CoA + choline  (nucleus)
   Genes: CHAT Closed in the default model.

76. MAR08421, EC 3.1.1.7, 3.1.1.8
   acetylcholine + H2O → acetate + choline + H+  (extracellular)
   Genes: ACHE or BCHE Closed in the default model.

77. MAR08519, EC 3.1.1.47
   2-acetyl-1-alkyl-sn-glycero-3-phosphocholine + H2O → 1-alkyl-2-lysoglycerol-3-phosphocholine + acetate + H+  (extracellular)
   Genes: PLA2G7

78. MAR08522
   1-radyl-2-acyl-sn-glycero-3-phosphocholine + H2O → 1-alkyl-2-lysoglycerol-3-phosphocholine + H+ + fatty acid pool  (cytosol) Closed in the default model.

79. MAR08521
   1-alkyl-2-lysoglycerol-3-phosphocholine + acetyl-CoA → 2-acetyl-1-alkyl-sn-glycero-3-phosphocholine + CoA  (cytosol)
   Genes: LPCAT2 or LPCAT1 or LPCAT4 Closed in the default model.

80. MAR07611, EC 3.1.1.47
   2-acetyl-1-alkyl-sn-glycero-3-phosphocholine + H2O → 1-organyl-2-lyso-sn-glycero-3-phosphocholine + acetate + H+  (cytosol)
   Genes: PAFAH1B1 or PAFAH1B3 or PAFAH2 or ASPG or PAFAH1B2 Closed in the default model.

81. MAR07613, EC 2.3.1.67
   1-organyl-2-lyso-sn-glycero-3-phosphocholine + acetyl-CoA → 2-acetyl-1-alkyl-sn-glycero-3-phosphocholine + CoA  (cytosol)
   Genes: LPCAT2 or LPCAT1

82. MAR08518, EC 3.1.1.47
   2-acetyl-1-alkyl-sn-glycero-3-phosphocholine + H2O → 1-alkyl-2-lysoglycerol-3-phosphocholine + acetate + H+  (cytosol)
   Genes: PAFAH1B1 or PAFAH1B3 or PAFAH2 or ASPG or PAFAH1B2 Closed in the default model.

83. RE3378C, EC 1.14.14.1
   1-alkyl-2-lysoglycerol-3-phosphocholine + H2O → choline + H+ + 1-Alkyl-Sn-Glycerol 3-Phosphate  (cytosol) Closed in the default model.

84. RE3039C
   acetyl-CoA + 1-Alkyl-Sn-Glycerol 3-Phosphate ⇌ CoA + 1-Alkyl-2-Acetyl-Sn-Glycerol 3-Phosphate  (cytosol)

85. Alkylacetylglycerophosphatase, EC 3.1.3.59
   H2O + 1-Alkyl-2-Acetyl-Sn-Glycerol 3-Phosphate ⇌ 1-alkyl-2-acetyl-sn-glycerol + Pi  (cytosol)
   Evidence: PMID 8786821

86. MAR08523, EC 3.1.4.4
   H2O + PC-LD pool → choline + H+ + phosphatidate-LD-PC pool  (Golgi apparatus)
   Genes: PLD1 or PLD3 or PLD2 or PLD4 Closed in the default model.

87. Phosphatidate Cytidylyltransferase, EC 2.7.7.41
   CTP + H+ + phosphatidate-LD-PI pool → PPi + CDP-diacylglycerol-LD-PI pool  (mitochondria)
   Genes: CDS2 or CDS1 Closed in the default model.

88. Diacylglycerol Phosphate Kinase (Homo Sapiens), EC 2.7.1.107
   1,2-diacylglycerol-LD-TAG pool + ATP ⇌ ADP + H+ + phosphatidate-LD-TAG pool  (nucleus)
   Genes: DGKZ or DGKI

89. Phosphatidylethanolamine N-Methyltransferase, EC 2.1.1.17
   PE-LD pool + 3 SAM → 3 H+ + PC-LD pool + 3 SAH  (endoplasmic reticulum)
   Genes: PEMT
   Evidence: PMID 9989271

90. MAR08525, EC 3.1.4.4
   H2O + PC-LD pool → choline + H+ + phosphatidate-LD-PC pool  (endoplasmic reticulum)
   Genes: PLD1 or PLD3 or PLD2 or PLD4 Closed in the default model.

91. Phosphatidylserine Decarboxylase, EC 4.1.1.65
   H+ + PS-LD pool → CO2 + PE-LD pool  (mitochondria)
   Genes: PISD
   Evidence: PMID 15052331, 9370338

92. Phosphatidylethanolamine N-Methyltransferase, EC 2.1.1.17
   PE-LD pool + 3 SAM → 3 H+ + 3 SAH + PC-LD pool  (mitochondria)
   Genes: PEMT
   Evidence: PMID 9989271

93. Choline Phosphatase, EC 3.1.4.4
   H2O + PC-LD pool → choline + H+ + phosphatidate-LD-PC pool  (mitochondria)
   Genes: PLD1
   Evidence: PMID 11481335, 8530346 Closed in the default model.

94. Alcohol Dehydrogenase (NADP+), EC 1.1.1.2
   alkyl-glycerone-3-phosphate + H+ + NADPH → NADP+ + 1-Alkyl-Sn-Glycerol 3-Phosphate  (cytosol)
   Genes: AKR1A1
   Evidence: PMID 3615425

Genes: GK5, GK2, GK, GK3, CHPT1, CEPT1, GPD1, GPD1L, GPD2, GPAM, GPAT3, GPAT4, GPAT2, ABHD5, AGPAT4, MBOAT2, AGPAT5, AGPAT3, AGPAT2, MBOAT1, LCLAT1, AGPAT1, CDS2, CDS1, PGS1, CRLS1, PLPP1, LPIN2, PLPPR2, PLPPR4, PLPPR3, LPIN3, LPIN1, PLPP2, PLPP5, PLPP3, PLPP4, CDIPT, SELENOI, PISD, PTDSS2, PTDSS1, PLD1, PLD3, PLD2, PLD4, PLD6, PLA2G10, PLA2G3, PLA2G4C, PLA2G4A, PLA2G2D, PLA2G12A, PLA2G5, PLA2G12B, PLA2G2F, PLA2G4D, PLB1, PLA2G4F, JMJD7-PLA2G4B, PLA2G1B, PLAAT3, PLA2G6, PLA2G2C, PLA2G4E, PLA2G2A, PLA2G2E, PLA2G4B, LPCAT2, LPCAT3, LPCAT1, LPCAT4, LYPLA2, PNPLA6, PLA2G15, LGALS13, CLC, LYPLA1, PNPLA7, PNPLA8, ASPG, CLCF1, LCAT, GPCPD1, CHKB, CHKA, PCYT1B, PCYT1A, CHAT, ACHE, BCHE, ETNK1, ETNK2, PHOSPHO1, PCYT2, PEMT, CYP27A1, AKR1A1, AGPS, PAFAH1B1, PAFAH1B3, PAFAH2, PAFAH1B2, PLA2G7, TKFC, ENPP6, DGKZ, DGKI, PTPMT1